AGORA2 Streptococcus pneumoniae GA47760: Cell wall biosynthesis
Organism: Streptococcus pneumoniae GA47760
50 reactions and 20 genes.

reaction | equation | compartment | EC | gene rule | PMID
CDPGLYCGPT: CDP-glycerol polyglycerophosphate glycerophosphotransferase | N-Acetyl-beta-D-mannosaminyl-1,4-N-acetyl-D- glucosaminyldiphosphoundecaprenol + 45 CDPglycerol <-> 45 CMP + 45 H+ + Prenol-45n teichoic acid | cytosol | - | - | -
ALAPGPL: D-alanine-polyphosphoribitol ligase | 45 D-alanine + 45 ATP + Prenol-45n teichoic acid -> 45 AMP + 45 H2O + 45 Diphosphate + Prenol-45n teichoic acid-alanine substituted | cytosol | - | CN41_RS12900 and CN41_RS12910 and CN41_RS12905 and CN41_RS12915 | -
TECAAE: Teichoic acid D-alanine substituted export | Peptidoglycan polymer (n-1 subunits) + Prenol-45n teichoic acid-alanine substituted <-> glycerol teichoic acid (n=45), linked, D-ala substituted + Undecaprenyl phosphate | cytosol | - | - | -
ACGAMT: UDP-N-acetylglucosamine:undecaprenylphosphate N-acetylglucosamine -1-phosphate transferase | UDP-N-acetyl-alpha-D-glucosamine(2-) + Undecaprenyl phosphate -> UMP + Undecaprenyl diphospho N-acetyl-glucosamine | cytosol | 2.7.8.33 | - | -
TECA4S: Minor teichoic acid synthesis (n=30) | H2O + 30 UDP-N-acetyl-D-galactosamine(2-) + 30 UDPglucose <-> minor teichoic acid (acetylgalactosamine glucose phosphate, n=30) + 30 UDP + 30 UMP | cytosol | - | - | -
PAPPT2: phospho-N-acetylmuramoyl-pentapeptide-transferase (gamma-glutamate) | UDP-N-acetylmuramoyl-L-alanyl-gamma-D-glutamyl-L-lysyl-D-alanyl-D-alanine + Undecaprenyl phosphate -> Undecaprenyl-diphospho-N-acetylmuramoyl-L-alanyl-gamma-D-glutamyl-L-lysyl-D-alanyl-D-alanine + UMP | cytosol | 2.7.8.13 | CN41_RS04435 | -
UAGPT2: UDP-N-acetylglucosamine-N-acetylmuramyl-(pentapeptide)pyrophosphoryl-undecaprenol N-acetylglucosamine transferase | Undecaprenyl-diphospho-N-acetylmuramoyl-L-alanyl-gamma-D-glutamyl-L-lysyl-D-alanyl-D-alanine + UDP-N-acetyl-alpha-D-glucosamine(2-) -> H+ + Undecaprenyl-diphospho-N-acetylmuramoyl-(N-acetylglucosamine)-L-alanyl-gamma-D-glutamyl-L-lysyl-D-alanyl-D-alanine + UDP | cytosol | 2.4.1.227 | CN41_RS05895 | -
GLNSP2: glutamine synthetase (uaaGgla) | ATP + Ammonium + Undecaprenyl-diphospho-N-acetylmuramoyl-(N-acetylglucosamine)-L-alanyl-gamma-D-glutamyl-L-lysyl-D-alanyl-D-alanine -> ADP + H+ + phosphate + Undecaprenyl-diphospho-N-acetylmuramoyl-(N-acetylglucosamine)-L-alanyl-D-isoglutaminyl-L-lysyl-D-alanyl-D-alanine | cytosol | 6.3.1.2 | CN41_RS05080 | -
PAPPT3: phospho-N-acetylmuramoyl-pentapeptide-transferase (meso-2,6-diaminopimelate) | Undecaprenyl phosphate + UDP-N-acetylmuramoyl-L-alanyl-D-glutamyl-meso-2,6-diaminopimeloyl-D-alanyl-D-alanine -> Undecaprenyl-diphospho-N-acetylmuramoyl-L-alanyl-D-glutamyl-meso-2,6-diaminopimeloyl-D-alanyl-D-alanine + UMP | cytosol | 2.7.8.13 | CN41_RS04435 | -
UAGPT3: UDP-N-acetylglucosamine-N-acetylmuramyl-(pentapeptide)pyrophosphoryl-undecaprenol N-acetylglucosamine transferase | UDP-N-acetyl-alpha-D-glucosamine(2-) + Undecaprenyl-diphospho-N-acetylmuramoyl-L-alanyl-D-glutamyl-meso-2,6-diaminopimeloyl-D-alanyl-D-alanine -> H+ + Undecaprenyl-diphospho-N-acetylmuramoyl-(N-acetylglucosamine)-L-ala-D-glu-meso-2,6-diaminopimeloyl-D-ala-D-ala + UDP | cytosol | 2.4.1.227 | CN41_RS05895 | -
GLNSP3: glutamine synthetase (uaagmda) | ATP + Ammonium + Undecaprenyl-diphospho-N-acetylmuramoyl-(N-acetylglucosamine)-L-ala-D-glu-meso-2,6-diaminopimeloyl-D-ala-D-ala -> ADP + H+ + phosphate + Undecaprenyl-diphospho-N-acetylmuramoyl-(N-acetylglucosamine)-L-alanyl-D-glutaminyl-meso-2,6-diaminopimeloyl-D-alanyl-D-alanine | cytosol | 6.3.1.2 | CN41_RS05080 | -
PEPGLY: Peptidoglycan subunit synthesis | Peptidoglycan polymer (n-1 subunits) + H+ + Undecaprenyl-diphospho-N-acetylmuramoyl-(N-acetylglucosamine)-L-ala-D-glu-meso-2,6-diaminopimeloyl-D-ala-D-ala -> Peptidoglycan polymer (n subunits) + CO2 + Undecaprenyl diphosphate | cytosol | - | CN41_RS04570 or CN41_RS12040 or CN41_RS12540 | -
UDCPDP: undecaprenyl-diphosphatase | H2O + Undecaprenyl diphosphate -> H+ + phosphate + Undecaprenyl phosphate | cytosol | 3.6.1.27 | CN41_RS04915 | -
TECAGE: Teichoic acid glucose substituted export | Peptidoglycan polymer (n-1 subunits) + Prenol-45n teichoic acid-glucose substituted <-> glycerol teichoic acid (n=45), linked, glucose substituted + Undecaprenyl phosphate | cytosol | - | - | -
TECAUE: Teichoic acid unsubstituted export | Peptidoglycan polymer (n-1 subunits) + Prenol-45n teichoic acid <-> glycerol teichoic acid (n=45), linked, unsubstituted + Undecaprenyl phosphate | cytosol | - | - | -
PGPGT: Polyglycerol-phosphate alpha-glucosyltransferase | Prenol-45n teichoic acid + 45 UDPglucose <-> 45 H+ + Prenol-45n teichoic acid-glucose substituted + 45 UDP | cytosol | - | - | -
G1PACT: glucosamine-1-phosphate N-acetyltransferase | Acetyl-CoA + D-Glucosamine 1-phosphate -> N-Acetyl-D-glucosamine 1-phosphate + CoA + H+ | cytosol | 2.3.1.157 | 760846.3.874_5_4.peg | -
GLNSP1: glutamine synthetase (uaaAgld) | ATP + Ammonium + Undecaprenyl-diphospho-N-acetylmuramoyl-(N-acetylglucosamine)-L-alanyl-D-glutamyl-L-lysyl-D-alanyl-D-alanine -> ADP + H+ + phosphate + Undecaprenyl-diphospho-N-acetylmuramoyl-(N-acetylglucosamine)-L-alanyl-D-glutaminyl-L-lysyl-D-alanyl-D-alanine | cytosol | 6.3.1.2 | CN41_RS05080 | -
HDG3PACT: Hexadecanoyl(palmitoyl)-glycerol-3-phosphate O-acyltransferase | Glycerol 3-phosphate + fa6coa,Iso-C16:0 CoA Isohexadecanoyl-CoA <-> 1-hexadecanoyl-sn-glycerol 3-phosphate + CoA | cytosol | - | (CN41_RS14425 or CN41_RS06575) and CN41_RS03145 | -
IHDUDPMG: isoheptadecanoyl-UDP-glucosyltransferase (monoglucosyl) | 1,2-Diisoheptadecanoyl-sn-glycerol + UDPglucose <-> H+ + Monoglucosyl-1,2 diisoheptadecanoylglycerol + UDP | cytosol | - | - | -
IHDUDPG: isoheptadecanoyl-UDP-glucosyltransferase (diglucosyl) | Monoglucosyl-1,2 diisoheptadecanoylglycerol + UDPglucose <-> Diglucosyl-1,2 diisoheptadecanoylglycerol + H+ + UDP | cytosol | - | - | -
TECA1SI17: isoheptadecanoyl-lipoteichoic acid synthesis (n=24), linked, unsubstituted | 24 CDPglycerol + Diglucosyl-1,2 diisoheptadecanoylglycerol <-> 24 CMP + 24 H+ + Isoheptadecanoyllipoteichoic acid (n=24), linked, unsubstituted | cytosol | 2.7.8.12 | - | -
TECA2SI17: Isoheptadecanoyl-lipoteichoic acid synthesis n=24 linked glucose substituted | Isoheptadecanoyllipoteichoic acid (n=24), linked, unsubstituted + 24 UDPglucose <-> 24 H+ + Isoheptadecanoyllipoteichoic acid (n=24), linked, glucose substituted + 24 UDP | cytosol | - | - | -
TECA3SI17: Isoheptadecanoyl-lipoteichoic acid synthesis n=24 unlinked D-alanine substituted | 24 D-alanine + 24 ATP + Isoheptadecanoyllipoteichoic acid (n=24), linked, unsubstituted -> 24 AMP + 24 H2O + Isoheptadecanoyllipoteichoic acid (n=24), linked, D-alanine substituted + 24 Diphosphate | cytosol | - | CN41_RS12900 | -
TECA5SI17: isoheptadecanoyl-lipoteichoic acid synthesis (n=24), linked, N-acetylglucosamine substituted | Isoheptadecanoyllipoteichoic acid (n=24), linked, unsubstituted + 24 UDP-N-acetyl-alpha-D-glucosamine(2-) <-> 24 H+ + Isoheptadecanoyllipoteichoic acid (n=24), linked, N-acetyl-D-glucosamine + 24 UDP | cytosol | 2.7.8.- | - | -
PGAMT: phosphoglucosamine mutase | D-Glucosamine 1-phosphate <-> D-Glucosamine 6-phosphate | cytosol | 5.4.2.10 | 760846.3.1397_3.peg | -
SGAT: Stearoyl-glycerol-3-phosphate O-acyltransferase | Glycerol 3-phosphate + Stearoyl-CoA (n-C18:0CoA) -> 1-octadecanoyl-sn-glycerol 3-phosphate + CoA | cytosol | - | (CN41_RS14425 or CN41_RS06575) and CN41_RS03145 | -
SUDPMGT: Stearoyl-UDP-glucosyltransferase monoglucosyl | 1,2-Diacyl-sn-glycerol (dioctadecanoyl, n-C18:0) + UDPglucose -> H+ + Monoglucosyl-1,2 distearoylglycerol + UDP | cytosol | - | - | -
SUDPDGT: Stearoyl-UDP-glucosyltransferase diglucosyl | Monoglucosyl-1,2 distearoylglycerol + UDPglucose -> Diglucosyl-1,2 distearoylglycerol + H+ + UDP | cytosol | - | - | -
TECA1S180: stearoyl-lipoteichoic acid synthesis (n=24), linked, unsubstituted | 24 CDPglycerol + Diglucosyl-1,2 distearoylglycerol <-> 24 CMP + 24 H+ + Stearoyllipoteichoic acid (n=24), linked, unsubstituted | cytosol | 2.7.8.12 | - | -
TECA2S180: Stearoyl-lipoteichoic acsd synthesis n=24 linked glucose substituted | Stearoyllipoteichoic acid (n=24), linked, unsubstituted + 24 UDPglucose <-> 24 H+ + Stearoyllipoteichoic acid (n=24), linked, glucose substituted + 24 UDP | cytosol | - | - | -
TECA3S180: Stearoyl-lipoteichoic acid synthesis n=24 unlinked D-alanine substituted | 24 D-alanine + 24 ATP + Stearoyllipoteichoic acid (n=24), linked, unsubstituted -> 24 AMP + 24 H2O + 24 Diphosphate + Stearoyllipoteichoic acid (n=24), linked, D-alanine substituted | cytosol | - | CN41_RS12900 | -
TECA5S180: stearoyl-lipoteichoic acid synthesis (n=24), linked, N-acetylglucosamine substituted | Stearoyllipoteichoic acid (n=24), linked, unsubstituted + 24 UDP-N-acetyl-alpha-D-glucosamine(2-) <-> 24 H+ + Stearoyllipoteichoic acid (n=24), linked, N-acetyl-D-glucosamine + 24 UDP | cytosol | 2.7.8.- | - | -
TDG3PACT: Tetradecanoyl-CoA(myristoyl)-glycerol-3-phosphate O-acyltransferase | Glycerol 3-phosphate + Tetradecanoyl-CoA (n-C14:0CoA) <-> 1-tetradecanoyl-sn-glycerol 3-phosphate + CoA | cytosol | - | CN41_RS03145 and (CN41_RS14425 or CN41_RS06575) | -
TECA1SAI17: anteisoheptadecanoyl-lipoteichoic acid synthesis (n=24), linked, unsubstituted | 24 CDPglycerol + Diglucosyl-1,2 dianteisoheptadecanoylglycerol <-> Anteisoheptadecanoyllipoteichoic acid (n=24), linked, unsubstituted + 24 CMP + 24 H+ | cytosol | 2.7.8.12 | - | -
TECA2SAI17: Anteisoheptadecanoyl-lipoteichoic acid synthesis n=24 linked glucose substituted | Anteisoheptadecanoyllipoteichoic acid (n=24), linked, unsubstituted + 24 UDPglucose <-> Anteisoheptadecanoyllipoteichoic acid (n=24), linked, glucose substituted + 24 H+ + 24 UDP | cytosol | - | - | -
TECA3SAI17: Anteisoheptadecanoyl-lipoteichoic acid synthesis n=24 unlinked D-alanine substituted | Anteisoheptadecanoyllipoteichoic acid (n=24), linked, unsubstituted + 24 D-alanine + 24 ATP -> Anteisoheptadecanoyllipoteichoic acid (n=24), linked, D-alanine substituted + 24 AMP + 24 H2O + 24 Diphosphate | cytosol | - | CN41_RS12900 | -
TECA5SAI17: anteisoheptadecanoyl-lipoteichoic acid synthesis (n=24), linked, N-acetylglucosamine substituted | Anteisoheptadecanoyllipoteichoic acid (n=24), linked, unsubstituted + 24 UDP-N-acetyl-alpha-D-glucosamine(2-) <-> Anteisoheptadecanoyllipoteichoic acid (n=24), linked, N-acetyl-D-glucosamine + 24 H+ + 24 UDP | cytosol | 2.7.8.- | - | -
TECA3S140: Myristoyl-lipoteichoic acid synthesis n=24 unlinked D-alanine substituted | 24 D-alanine + 24 ATP + Myristoyllipoteichoic acid (n=24), linked, unsubstituted -> 24 AMP + 24 H2O + Myristoyllipoteichoic acid (n=24), linked, D-alanine substituted + 24 Diphosphate | cytosol | - | CN41_RS12900 | -
TECA3S160: Palmitoyl-lipoteichoic acid synthesis n=24 unlinked D-alanine substituted | 24 D-alanine + 24 ATP + Palmitoyllipoteichoic acid (n=24), linked, unsubstituted -> 24 AMP + 24 H2O + Palmitoyllipoteichoic acid (n=24), linked, D-alanine substituted + 24 Diphosphate | cytosol | - | CN41_RS12900 | -
TECA3SAI15: Anteisopentadecanoyl-lipoteichoic acid synthesis n=24 unlinked D-alanine substituted | Anteisopentadecanoyllipoteichoic acid (n=24), linked, unsubstituted + 24 D-alanine + 24 ATP -> Anteisopentadecanoyllipoteichoic acid (n=24), linked, D-alanine substituted + 24 AMP + 24 H2O + 24 Diphosphate | cytosol | - | CN41_RS12900 | -
TECA3SI14: Isotetradecanoyl-lipoteichoic acid synthesis n=24 unlinked D-alanine substituted | 24 D-alanine + 24 ATP + Isotetradecanoyllipoteichoic acid (n=24), linked, unsubstituted -> 24 AMP + 24 H2O + Isotetradecanoyllipoteichoic acid (n=24), linked, D-alanine substituted + 24 Diphosphate | cytosol | - | CN41_RS12900 | -
TECA3SI15: Isopentadecanoyl-lipoteichoic acid synthesis n=24 unlinked D-alanine substituted | 24 D-alanine + 24 ATP + Isopentadecanoyllipoteichoic acid (n=24), linked, unsubstituted -> 24 AMP + 24 H2O + Isopentadecanoyllipoteichoic acid (n=24), linked, D-alanine substituted + 24 Diphosphate | cytosol | - | CN41_RS12900 | -
TECA3SI16: Isohexadecanoyl-lipoteichoic acid synthesis n=24 unlinked D-alanine substituted | 24 D-alanine + 24 ATP + Isohexadecanoyllipoteichoic acid (n=24), linked, unsubstituted -> 24 AMP + 24 H2O + Isohexadecanoyllipoteichoic acid (n=24), linked, D-alanine substituted + 24 Diphosphate | cytosol | - | CN41_RS12900 | -
UAPGR: UDP-N-acetylenolpyruvoylglucosamine reductase | H+ + NADPH + UDP-N-acetyl-3-O-(1-carboxyvinyl)-D-glucosamine -> NADP+ + UDP-N-acetylmuramate | cytosol | 1.1.1.158 | CN41_RS09050 | -
UAMAS: UDP-N-acetylmuramoyl-L-alanine synthetase | L-alanine + ATP + UDP-N-acetylmuramate -> ADP + H+ + phosphate + UDP-N-acetylmuramoyl-L-alanine | cytosol | 6.3.2.8 | CN41_RS09640 | -
UAMAGS: UDP-N-acetylmuramoyl-L-alanyl-D-glutamate synthetase | ATP + D-Glutamate + UDP-N-acetylmuramoyl-L-alanine -> ADP + H+ + phosphate + UDP-N-acetylmuramoyl-L-alanyl-D-glutamate | cytosol | 6.3.2.9 | CN41_RS05890 | -
UAAGDS: UDP-N-acetylmuramoyl-L-alanyl-D-glutamyl-meso-2,6-diaminopimelate synthetase | meso-2,6-Diaminoheptanedioate + ATP + UDP-N-acetylmuramoyl-L-alanyl-D-glutamate -> ADP + H+ + phosphate + UDP-N-acetylmuramoyl-L-alanyl-D-gamma-glutamyl-meso-2,6-diaminopimelate | cytosol | 6.3.2.13 | - | -
UGMDDS: UDP-N-acetylmuramoyl-L-alanyl-D-glutamyl-meso-2,6-diaminopimeloyl-D-alanyl-D-alanine synthetase | D-Alanyl-D-alanine + ATP + UDP-N-acetylmuramoyl-L-alanyl-D-gamma-glutamyl-meso-2,6-diaminopimelate -> ADP + H+ + phosphate + UDP-N-acetylmuramoyl-L-alanyl-D-glutamyl-meso-2,6-diaminopimeloyl-D-alanyl-D-alanine | cytosol | 6.3.2.15 | - | -
UDCPDPS: Undecaprenyl diphosphate synthase | Farnesyl diphosphate + 8 Isopentenyl diphosphate -> 8 Diphosphate + Undecaprenyl diphosphate | cytosol | 2.5.1.31 | CN41_RS04130 | -

Genes: CN41_RS12900, CN41_RS12910, CN41_RS12905, CN41_RS12915, 760846.3.874_5_4.peg, CN41_RS05080, CN41_RS14425, CN41_RS06575, CN41_RS03145, CN41_RS04435, CN41_RS04570, CN41_RS12040, CN41_RS12540, 760846.3.1397_3.peg, CN41_RS05895, CN41_RS05890, CN41_RS09640, CN41_RS09050, CN41_RS04915, CN41_RS04130